Bacteroides vulgatus ATCC 8482 (cgj-tang/MAMBO_MCMC_run): Cell wall biosynthesis
Organism: Phocaeicola vulgatus ATCC 8482
20 reactions and 4 genes.
The model file names no subsystems; reactions are grouped by the subsystem or pathway that their identifiers have in BiGG, VMH, KEGG or MetaCyc, so a group may be only a fragment of its pathway.

- Peptidoglycan polymer (n-1 subunits) + H+ + Undecaprenyl-diphospho-N-acetylmuramoyl-(N-acetylglucosamine)-L-ala-D-glu-meso-2,6-diaminopimeloyl-D-ala-D-ala → Peptidoglycan polymer (n subunits) + CO2 + Undecaprenyl diphosphate in the cytosol. Peptidoglycan subunit synthesis, no gene assigned.
- Prenol-45n teichoic acid + 45 UDPglucose ⇌ 45 H+ + Prenol-45n teichoic acid-glucose substituted + 45 UDP in the cytosol. Polyglycerol-phosphate alpha-glucosyltransferase, encoded by 435590.12.peg.4236.
- Myristoyllipoteichoic acid (n=24), linked, unsubstituted + 24 UDPglucose ⇌ 24 H+ + Myristoyllipoteichoic acid (n=24), linked, glucose substituted + 24 UDP in the cytosol. Myristoyl-lipoteichoic acid synthesis n=24 linked glucose substituted, encoded by 435590.12.peg.4236.
- Palmitoyllipoteichoic acid (n=24), linked, unsubstituted + 24 UDPglucose ⇌ 24 H+ + Palmitoyllipoteichoic acid (n=24), linked, glucose substituted + 24 UDP in the cytosol. Palmitoyl-lipoteichoic acid synthesis n=24 linked glucose substituted, encoded by 435590.12.peg.4236.
- Stearoyllipoteichoic acid (n=24), linked, unsubstituted + 24 UDPglucose ⇌ 24 H+ + Stearoyllipoteichoic acid (n=24), linked, glucose substituted + 24 UDP in the cytosol. Stearoyl-lipoteichoic acsd synthesis n=24 linked glucose substituted, encoded by 435590.12.peg.4236.
- Anteisopentadecanoyllipoteichoic acid (n=24), linked, unsubstituted + 24 UDPglucose ⇌ Anteisopentadecanoyllipoteichoic acid (n=24), linked, glucose substituted + 24 H+ + 24 UDP in the cytosol. Anteisopentadecanoyl-lipoteichoic acid synthesis n=24 linked glucose substituted, encoded by 435590.12.peg.4236.
- Anteisoheptadecanoyllipoteichoic acid (n=24), linked, unsubstituted + 24 UDPglucose ⇌ Anteisoheptadecanoyllipoteichoic acid (n=24), linked, glucose substituted + 24 H+ + 24 UDP in the cytosol. Anteisoheptadecanoyl-lipoteichoic acid synthesis n=24 linked glucose substituted, encoded by 435590.12.peg.4236.
- Isotetradecanoyllipoteichoic acid (n=24), linked, unsubstituted + 24 UDPglucose ⇌ 24 H+ + Isotetradecanoyllipoteichoic acid (n=24), linked, glucose substituted + 24 UDP in the cytosol. Isotetradecanoyl-lipoteichoic acid synthesis n=24 linked glucose substituted, encoded by 435590.12.peg.4236.
- Isopentadecanoyllipoteichoic acid (n=24), linked, unsubstituted + 24 UDPglucose ⇌ 24 H+ + Isopentadecanoyllipoteichoic acid (n=24), linked, glucose substituted + 24 UDP in the cytosol. Isopentadecanoyl-lipoteichoic acid synthesis n=24 linked glucose substituted, encoded by 435590.12.peg.4236.
- Isohexadecanoyllipoteichoic acid (n=24), linked, unsubstituted + 24 UDPglucose ⇌ 24 H+ + Isohexadecanoyllipoteichoic acid (n=24), linked, glucose substituted + 24 UDP in the cytosol. Isohexadecanoyl-lipoteichoic acid synthesis n=24 linked glucose substituted, encoded by 435590.12.peg.4236.
- Isoheptadecanoyllipoteichoic acid (n=24), linked, unsubstituted + 24 UDPglucose ⇌ 24 H+ + Isoheptadecanoyllipoteichoic acid (n=24), linked, glucose substituted + 24 UDP in the cytosol. Isoheptadecanoyl-lipoteichoic acid synthesis n=24 linked glucose substituted, encoded by 435590.12.peg.4236.
- Myristoyllipoteichoic acid (n=24), linked, unsubstituted + 24 UDP-N-acetyl-alpha-D-glucosamine(2-) ⇌ 24 H+ + Myristoyllipoteichoic acid (n=24), linked, N-acetyl-D-glucosamine + 24 UDP in the cytosol. myristoyl-lipoteichoic acid synthesis (n=24), linked, N-acetylglucosamine substituted (EC 2.7.8.-), encoded by 435590.12.peg.1647 or 435590.12.peg.1854 or 435590.12.peg.752.
- Palmitoyllipoteichoic acid (n=24), linked, unsubstituted + 24 UDP-N-acetyl-alpha-D-glucosamine(2-) ⇌ 24 H+ + Palmitoyllipoteichoic acid (n=24), linked, N-acetyl-D-glucosamine + 24 UDP in the cytosol. palmitoyl-lipoteichoic acid synthesis (n=24), linked, N-acetylglucosamine substituted (EC 2.7.8.-), encoded by 435590.12.peg.1647 or 435590.12.peg.1854 or 435590.12.peg.752.
- Stearoyllipoteichoic acid (n=24), linked, unsubstituted + 24 UDP-N-acetyl-alpha-D-glucosamine(2-) ⇌ 24 H+ + Stearoyllipoteichoic acid (n=24), linked, N-acetyl-D-glucosamine + 24 UDP in the cytosol. stearoyl-lipoteichoic acid synthesis (n=24), linked, N-acetylglucosamine substituted (EC 2.7.8.-), encoded by 435590.12.peg.1647 or 435590.12.peg.1854 or 435590.12.peg.752.
- Anteisopentadecanoyllipoteichoic acid (n=24), linked, unsubstituted + 24 UDP-N-acetyl-alpha-D-glucosamine(2-) ⇌ Anteisopentadecanoyllipoteichoic acid (n=24), linked, N-acetyl-D-glucosamine + 24 H+ + 24 UDP in the cytosol. anteisopentadecanoyl-lipoteichoic acid synthesis (n=24), linked, N-acetylglucosamine substituted (EC 2.7.8.-), encoded by 435590.12.peg.1647 or 435590.12.peg.1854 or 435590.12.peg.752.
- Anteisoheptadecanoyllipoteichoic acid (n=24), linked, unsubstituted + 24 UDP-N-acetyl-alpha-D-glucosamine(2-) ⇌ Anteisoheptadecanoyllipoteichoic acid (n=24), linked, N-acetyl-D-glucosamine + 24 H+ + 24 UDP in the cytosol. anteisoheptadecanoyl-lipoteichoic acid synthesis (n=24), linked, N-acetylglucosamine substituted (EC 2.7.8.-), encoded by 435590.12.peg.1647 or 435590.12.peg.1854 or 435590.12.peg.752.
- Isotetradecanoyllipoteichoic acid (n=24), linked, unsubstituted + 24 UDP-N-acetyl-alpha-D-glucosamine(2-) ⇌ 24 H+ + Isotetradecanoyllipoteichoic acid (n=24), linked, N-acetyl-D-glucosamine + 24 UDP in the cytosol. isotetradecanoyl-lipoteichoic acid synthesis (n=24), linked, N-acetylglucosamine substituted (EC 2.7.8.-), encoded by 435590.12.peg.1647 or 435590.12.peg.1854 or 435590.12.peg.752.
- Isopentadecanoyllipoteichoic acid (n=24), linked, unsubstituted + 24 UDP-N-acetyl-alpha-D-glucosamine(2-) ⇌ 24 H+ + Isopentadecanoyllipoteichoic acid (n=24), linked, N-acetyl-D-glucosamine + 24 UDP in the cytosol. isopentadecanoyl-lipoteichoic acid synthesis (n=24), linked, N-acetylglucosamine substituted (EC 2.7.8.-), encoded by 435590.12.peg.1647 or 435590.12.peg.1854 or 435590.12.peg.752.
- Isohexadecanoyllipoteichoic acid (n=24), linked, unsubstituted + 24 UDP-N-acetyl-alpha-D-glucosamine(2-) ⇌ 24 H+ + Isohexadecanoyllipoteichoic acid (n=24), linked, N-acetyl-D-glucosamine + 24 UDP in the cytosol. isohexadecanoyl-lipoteichoic acid synthesis (n=24), linked, N-acetylglucosamine substituted (EC 2.7.8.-), encoded by 435590.12.peg.1647 or 435590.12.peg.1854 or 435590.12.peg.752.
- Isoheptadecanoyllipoteichoic acid (n=24), linked, unsubstituted + 24 UDP-N-acetyl-alpha-D-glucosamine(2-) ⇌ 24 H+ + Isoheptadecanoyllipoteichoic acid (n=24), linked, N-acetyl-D-glucosamine + 24 UDP in the cytosol. isoheptadecanoyl-lipoteichoic acid synthesis (n=24), linked, N-acetylglucosamine substituted (EC 2.7.8.-), encoded by 435590.12.peg.1647 or 435590.12.peg.1854 or 435590.12.peg.752.